Cardiolipin Biosynthesis CL(18:2(9Z,12Z)/18:2(9Z,12Z)/18:2(9Z,12Z)/22:1(13Z)) (SMP0099722, PW100745)

Organism: Drosophila melanogaster
Category: Metabolic

Summary
Cardiolipin (CL) is an important component of the inner mitochondrial membrane where it constitutes about 20% of the total lipid composition. It is essential for the optimal function of numerous enzymes that are involved in mitochondrial energy metabolism (Wikipedia). Cardiolipin biosynthesis occurs mainly in the mitochondria, but there also exists an alternative synthesis route for CDP-diacylglycerol that takes place in the endoplasmic reticulum. This second route may supplement this pathway. All membrane-localized enzymes are coloured dark green in the image. First, dihydroxyacetone phosphate (or glycerone phosphate) from glycolysis is used by the cytosolic enzyme glycerol-3-phosphate dehydrogenase [NAD(+)] to synthesize sn-glycerol 3-phosphate. Second, the mitochondrial outer membrane enzyme glycerol-3-phosphate acyltransferase esterifies an acyl-group to the sn-1 position of sn-glycerol 3-phosphate to form 1-acyl-sn-glycerol 3-phosphate (lysophosphatidic acid or LPA). Third, the enzyme 1-acyl-sn-glycerol-3-phosphate acyltransferase converts LPA into phosphatidic acid (PA or 1,2-diacyl-sn-glycerol 3-phosphate) by esterifying an acyl-group to the sn-2 position of the glycerol backbone. PA is then transferred to the inner mitochondrial membrane to continue cardiolipin synthesis. Fourth, magnesium-dependent phosphatidate cytidylyltransferase catalyzes the conversion of PA into CDP-diacylglycerol. Fifth, CDP-diacylglycerol--glycerol-3-phosphate 3-phosphatidyltransferase synthesizes phosphatidylglycerophosphate (PGP). Sixth, phosphatidylglycerophosphatase and protein-tyrosine phosphatase dephosphorylates PGP to form phosphatidylglycerol (PG). Last, cardiolipin synthase catalyzes the synthesis of cardiolipin by transferring a phosphatidyl group from a second CDP-diacylglycerol to PG. It requires a divalent metal cation cofactor.

Proteins
Phosphatidate cytidylyltransferase (CdsA-RA, B6IDT4); BcDNA.GH07066 (mino, Q9Y137); 1-acyl-sn-glycerol-3-phosphate acyltransferase (Agpat1, Q9VYJ4); Glycerol-3-phosphate dehydrogenase [NAD(+)], cytoplasmic (Gpdh, Q9VML0); CDP-diacylglycerol--glycerol-3-phosphate 3-phosphatidyltransferase (PL D, Q9VE36); Phosphatidylglycerophosphatase and protein-tyrosine phosphatase 1 (PTPMT1, Q9VCI6); Probable cardiolipin synthase (CMP-forming) (CLS, Q9VBN4)

Metabolites
CDP-DG(18:2(9Z,12Z)/18:2(9Z,12Z)); CDP-DG(18:2(9Z,12Z)/22:1(13Z)); CL(18:2(9Z,12Z)/18:2(9Z,12Z)/18:2(9Z,12Z)/22:1(13Z)); Coenzyme A; Cytidine monophosphate; Cytidine triphosphate; Dihydroxyacetone phosphate; Glycerol 3-phosphate; Hydrogen Ion; LPA(18:2(9Z,12Z)/0:0); Linoleoyl-CoA; NAD; NADH; PA(18:2(9Z,12Z)/18:2(9Z,12Z)); PG(18:2(9Z,12Z)/18:2(9Z,12Z)); PGP(18:2(9Z,12Z)/18:2(9Z,12Z)); Phosphate; Pyrophosphate; Water

Reactions and transport
1. NADH + Dihydroxyacetone phosphate + Hydrogen Ion => NAD + Glycerol 3-phosphate; enzyme: Glycerol-3-phosphate dehydrogenase [NAD(+)], cytoplasmic (Gpdh)
2. Linoleoyl-CoA + Glycerol 3-phosphate => Coenzyme A + LPA(18:2(9Z,12Z)/0:0); enzyme: BcDNA.GH07066 (mino)
3. Linoleoyl-CoA + LPA(18:2(9Z,12Z)/0:0) => Coenzyme A + PA(18:2(9Z,12Z)/18:2(9Z,12Z)); enzyme: 1-acyl-sn-glycerol-3-phosphate acyltransferase (Agpat1)
4. Transport: PA(18:2(9Z,12Z)/18:2(9Z,12Z)) [Mitochondrial Outer Membrane] => PA(18:2(9Z,12Z)/18:2(9Z,12Z)) [Mitochondrial Inner Membrane]
5. Cytidine triphosphate + PA(18:2(9Z,12Z)/18:2(9Z,12Z)) => CDP-DG(18:2(9Z,12Z)/18:2(9Z,12Z)) + Pyrophosphate; enzyme: Phosphatidate cytidylyltransferase (CdsA-RA); EC 2.7.7.41
6. CDP-DG(18:2(9Z,12Z)/18:2(9Z,12Z)) + Glycerol 3-phosphate => Cytidine monophosphate + PGP(18:2(9Z,12Z)/18:2(9Z,12Z)); enzyme: CDP-diacylglycerol--glycerol-3-phosphate 3-phosphatidyltransferase (PL D); EC 2.7.8.5
7. Water + PGP(18:2(9Z,12Z)/18:2(9Z,12Z)) => Phosphate + PG(18:2(9Z,12Z)/18:2(9Z,12Z)); enzyme: Phosphatidylglycerophosphatase and protein-tyrosine phosphatase 1 (PTPMT1)
8. CDP-DG(18:2(9Z,12Z)/22:1(13Z)) + PG(18:2(9Z,12Z)/18:2(9Z,12Z)) => Cytidine monophosphate + CL(18:2(9Z,12Z)/18:2(9Z,12Z)/18:2(9Z,12Z)/22:1(13Z)); enzyme: Probable cardiolipin synthase (CMP-forming) (CLS)

Linked pathways
Glycolysis via Dihydroxyacetone phosphate